Microbial metabolism in diverse environments - Entomospira entomophila
KEGG pathway eet01120
Organism: Entomospira entomophila (Prokaryotes > Bacteria > Spirochaetota > Entomospira)
Projected from a reference pathway through KEGG orthologs, so not all of it need apply to this organism.
Only part of this genome's gene assignments is listed here.
Class: Pathway map

[Pentose phosphate pathway, non-oxidative phase, fructose-6P => ribose-5P (module M00007, partly present)]
1) D-Fructose 6-phosphate + D-Glyceraldehyde 3-phosphate <=> D-Erythrose 4-phosphate + D-Xylulose 5-phosphate (R01067, EC 2.2.1.1). Catalysed by transketolase: tkt (PVA45_00340).
2) D-Erythrose 4-phosphate + D-Fructose 6-phosphate <=> Sedoheptulose 7-phosphate + D-Glyceraldehyde 3-phosphate. Reaction R08575.
3) Sedoheptulose 7-phosphate + D-Glyceraldehyde 3-phosphate <=> D-Ribose 5-phosphate + D-Xylulose 5-phosphate (R01641, EC 2.2.1.1). Catalysed by transketolase: tkt.
4) D-Xylulose 5-phosphate <=> D-Ribulose 5-phosphate. D-Ribulose 5-phosphate <=> D-Xylulose 5-phosphate (R01529, EC 5.1.3.1). Catalysed by ribulose-phosphate 3-epimerase: rpe (PVA45_00980).
5) D-Ribulose 5-phosphate <=> D-Ribose 5-phosphate. D-Ribose 5-phosphate <=> D-Ribulose 5-phosphate (R01056, EC 5.3.1.6). Catalysed by ribose 5-phosphate isomerase B: rpiB (PVA45_02115).

[Further reactions]
Acetyl-CoA <=> Pyruvate. 2 Reduced ferredoxin + Acetyl-CoA + CO2 + 2 H+ <=> 2 Oxidized ferredoxin + Pyruvate + CoA (R01196, EC 1.2.7.1). Catalysed by pyruvate-ferredoxin/flavodoxin oxidoreductase: nifJ (PVA45_01940).
Acetyl-CoA <=> Pyruvate. Pyruvate + CoA + Oxidized flavodoxin <=> Acetyl-CoA + CO2 + Reduced flavodoxin (R10866, EC 1.2.8.1). Catalysed by pyruvate-ferredoxin/flavodoxin oxidoreductase: nifJ.
3-Phospho-D-glyceroyl phosphate <=> D-Glyceraldehyde 3-phosphate. D-Glyceraldehyde 3-phosphate + Orthophosphate + NAD+ <=> 3-Phospho-D-glyceroyl phosphate + NADH + H+ (R01061, EC 1.2.1.12). Catalysed by glyceraldehyde 3-phosphate dehydrogenase (phosphorylating): gap (PVA45_04755).
D-Glyceraldehyde 3-phosphate <=> Glycerone phosphate (R01015, EC 5.3.1.1). Catalysed by triosephosphate isomerase (TIM): tpiA (PVA45_04110).
2-Phospho-D-glycerate <=> Phosphoenolpyruvate. 2-Phospho-D-glycerate <=> Phosphoenolpyruvate + H2O (R00658, EC 4.2.1.11). Catalysed by enolase 1/2/3: eno (PVA45_06990).
Acetyl phosphate <=> Acetyl-CoA. Acetyl-CoA + Orthophosphate <=> CoA + Acetyl phosphate (R00230, EC 2.3.1.8). Catalysed by phosphate acetyltransferase: pta (PVA45_05770).
D-Galacturonate <=> D-Tagaturonate (R01983, EC 5.3.1.12). Catalysed by glucuronate isomerase: uxaC (PVA45_04285).
2-Dehydro-3-deoxy-6-phospho-D-gluconate <=> Pyruvate + D-Glyceraldehyde 3-phosphate. 2-Dehydro-3-deoxy-6-phospho-D-gluconate <=> D-Glyceraldehyde 3-phosphate + Pyruvate (R05605, EC 4.1.2.14). Catalysed by 2-dehydro-3-deoxyphosphogluconate aldolase / (4S)-4-hydroxy-2-oxoglutarate aldolase: eda (PVA45_05850).
Pyruvate <=> Phosphoenolpyruvate. ATP + Pyruvate <=> ADP + Phosphoenolpyruvate (R00200, EC 2.7.1.40). Catalysed by pyruvate kinase: pyk (PVA45_03955).
L-Glutamate <=> L-Glutamyl-tRNA(Glu). tRNA(Glu) + L-Glutamate + ATP <=> L-Glutamyl-tRNA(Glu) + Diphosphate + AMP (R05578, EC 6.1.1.17). Catalysed by glutamyl-tRNA synthetase: gltX (PVA45_06585).
D-Fructose 6-phosphate <=> D-Fructose 1,6-bisphosphate. Diphosphate + D-Fructose 6-phosphate <=> Orthophosphate + D-Fructose 1,6-bisphosphate (R00764, EC 2.7.1.90). Catalysed by diphosphate-dependent phosphofructokinase: PVA45_03740.
D-Ribose 5-phosphate <=> 5-Phospho-alpha-D-ribose 1-diphosphate. ATP + D-Ribose 5-phosphate <=> AMP + 5-Phospho-alpha-D-ribose 1-diphosphate (R01049, EC 2.7.6.1). Catalysed by ribose-phosphate pyrophosphokinase: prs (PVA45_02125).
2-Phospho-D-glycerate <=> 3-Phospho-D-glycerate (R01518, EC 5.4.2.12). Catalysed by 2,3-bisphosphoglycerate-independent phosphoglycerate mutase: gpmI (PVA45_04890).
2-Dehydro-3-deoxy-D-gluconate <=> (4S)-4,6-Dihydroxy-2,5-dioxohexanoate. 2-Dehydro-3-deoxy-D-gluconate + NAD+ <=> (4S)-4,6-Dihydroxy-2,5-dioxohexanoate + NADH + H+ (R01542, EC 1.1.1.127). Catalysed by 2-dehydro-3-deoxy-D-gluconate 5-dehydrogenase: kduD (PVA45_05845).
beta-D-Glucose <=> beta-D-Glucose 6-phosphate. ATP + beta-D-Glucose <=> ADP + beta-D-Glucose 6-phosphate (R01600, EC 2.7.1.1). Catalysed by hexokinase: PVA45_07980.
alpha-D-Glucose <=> alpha-D-Glucose 6-phosphate. ATP + alpha-D-Glucose <=> ADP + alpha-D-Glucose 6-phosphate (R01786, EC 2.7.1.1). Catalysed by hexokinase: PVA45_07980.
Butanoyl-CoA <=> Crotonoyl-CoA. Butanoyl-CoA + FAD <=> FADH2 + Crotonoyl-CoA (R01175, EC 1.3.8.1). Catalysed by butyryl-CoA dehydrogenase: PVA45_06315.
myo-Inositol <=> 2,4,6/3,5-Pentahydroxycyclohexanone. myo-Inositol + NAD+ <=> 2,4,6/3,5-Pentahydroxycyclohexanone + NADH + H+ (R01183, EC 1.1.1.18). Catalysed by myo-inositol 2-dehydrogenase / D-chiro-inositol 1-dehydrogenase: iolG (PVA45_07535), iolG (PVA45_07550).
2,4,6/3,5-Pentahydroxycyclohexanone <=> 3D-3,5/4-Trihydroxycyclohexane-1,2-dione. 2,4,6/3,5-Pentahydroxycyclohexanone <=> 3D-3,5/4-Trihydroxycyclohexane-1,2-dione + H2O (R02782, EC 4.2.1.44). Catalysed by inosose dehydratase: iolE (PVA45_07545).
2-Deoxy-5-keto-D-gluconic acid <=> 2-Deoxy-5-keto-D-gluconic acid 6-phosphate. 2-Deoxy-5-keto-D-gluconic acid + ATP <=> 2-Deoxy-5-keto-D-gluconic acid 6-phosphate + ADP (R05661, EC 2.7.1.92). Catalysed by 5-dehydro-2-deoxygluconokinase: iolC (PVA45_07570).
D-Glucuronate <=> D-Fructuronate (R01482, EC 5.3.1.12). Catalysed by glucuronate isomerase: uxaC.
L-Threonine <=> Glycine. L-Threonine <=> Glycine + Acetaldehyde (R00751, EC 4.1.2.48). Catalysed by threonine aldolase: ltaE (PVA45_04585).
D-Allose 6-phosphate <=> D-Allulose 6-phosphate (R09030, EC 5.3.1.6). Catalysed by ribose 5-phosphate isomerase B: rpiB.
Lactoyl-CoA <=> (S)-Lactate. Lactoyl-CoA + Acetate <=> (S)-Lactate + Acetyl-CoA (R05508, EC 2.8.3.1). Catalysed by propionate CoA-transferase: PVA45_06325.
1D-chiro-Inositol <=> 1-Keto-D-chiro-inositol. 1D-chiro-Inositol + NAD+ <=> 1-Keto-D-chiro-inositol + NADH + H+ (R09951, EC 1.1.1.369). Catalysed by myo-inositol 2-dehydrogenase / D-chiro-inositol 1-dehydrogenase: iolG.

[Modules complete in this genome]
Phosphate acetyltransferase-acetate kinase pathway, acetyl-CoA => acetate (M00579)
